Phenylalanine metabolism in an organism or community that the file does not name
Subsystem of S15_minglc_871_04-11-2021 (andreas-wagner-uzh/community-assembly-2022), a genome-scale metabolic model of an organism or community that the file does not name. It holds 8 reactions.
The model file names no subsystems; reactions are grouped by the subsystem or pathway that their identifiers have in BiGG, VMH, KEGG or MetaCyc, so a group may be only a fragment of its pathway.

- H2O + O2 + peamn <-> NH3 + H2O2 + pacald in the cytosol. Phenethylamine:oxygen oxidoreductase (deaminating), no gene assigned.
- H2O + hkntd -> fum + op4en in the cytosol. 2-hydroxy-6-ketononotrienedioate hydrolase, no gene assigned.
- H2O + NAD + L-Phenylalanine <-> NADH + NH3 + H+ + phpyr in the cytosol. L-phenylalanine:NAD+ oxidoreductase (deaminating), no gene assigned.
- O2 + phpyr -> CO2 + 2-Hydroxyphenylacetate in the cytosol. Phenylpyruvate:oxygen oxidoreductase (hydroxylating,decarboxylating), no gene assigned.
- Pyruvate + L-Phenylalanine <-> L-Alanine + phpyr in the cytosol. L-Phenylalanine(L-histidine):pyruvate aminotransferase, no gene assigned.
- NAD + 3hadpcoa -> NADH + H+ + oxadpcoa in the cytosol. (S)-3-hydroxyacyl-CoA:NAD+ oxidoreductase, no gene assigned.
- Glycine + Benzoate -> H2O + Hippurate in the cytosol. N-Benzoylglycine amidohydrolase, no gene assigned.
- CoA + Hippurate -> Glycine + Benzoyl-CoA in the cytosol. Benzoyl-CoA:glycine N-benzoyltransferase, no gene assigned.